Thiamine metabolism in Marinobacter aquaeolei (strain ATCC 700491 / DSM 11845 / VT8)
Subsystem of Path2Models BMID000000141538, a genome-scale metabolic model of Marinobacter aquaeolei (strain ATCC 700491 / DSM 11845 / VT8). It holds 10 reactions and 12 genes.
The model assigns no subsystems; reactions are grouped by the KEGG pathway of their KEGG reaction, so a group may be only a fragment of its pathway. Arrows are two-way because the pipeline did not curate directions.

reaction | equation | compartment | EC | gene rule | PMID
MNXR48815_i: L-cysteine:[ThiI] sulfurtransferase | L-cysteine zwitterion + [Enzyme]-cysteine ⇌ L-alanine zwitterion + [Enzyme]-S-sulfanylcysteine | intracellular | 2.8.1.7 | Maqu_1122 or Maqu_3154 | -
MNXR17315_i: R07461 | [Enzyme]-S-sulfanylcysteine + C15813 ⇌ C15814 | intracellular | - | Maqu_3649 | -
MNXR55840_i: ATP:4-amino-2-methyl-5-phosphomethylpyrimidine phosphotransferase | 2-Methyl-4-amino-5-hydroxymethylpyrimidine diphosphate + ADP ⇌ ATP + 4-amino-2-methyl-5-phosphonatomethylpyrimidine(2-) | intracellular | 2.7.4.7 | Maqu_0688 or MetaCyc_GHYZ_692_MONOMER | -
MNXR2985_i: ATP:4-amino-5-hydroxymethyl-2-methylpyrimidine 5-phosphotransferase | H(+) + ADP + 4-amino-2-methyl-5-phosphonatomethylpyrimidine(2-) ⇌ ATP + 4-amino-5-hydroxymethyl-2-methylpyrimidine | intracellular | 2.7.1.49 | Maqu_0688 or MetaCyc_GHYZ_692_MONOMER | -
MNXR15334_i: R03472 | 4-amino-5-hydroxymethyl-2-methylpyrimidine ⇌ 5-amino-1-(5-phosphonato-D-ribosyl)imidazol-3-ium | intracellular | - | Maqu_0803 | -
MNXR55960_i: 2-methyl-4-amino-5-hydroxymethylpyrimidine-diphosphate:4-methyl-5-(2-phosphoethyl)-thiazole 2-methyl-4-aminopyridine-5-methenyltransferase | H(+) + 2-Methyl-4-amino-5-hydroxymethylpyrimidine diphosphate + 4-methyl-5-(2-phosphonatooxyethyl)thiazole(2-) ⇌ diphosphate(3-) + thiamine(1+) monophosphate(2-) | intracellular | 2.5.1.3 | Maqu_0687 or MetaCyc_GHYZ_691_MONOMER | -
MNXR55959_i: ATP:thiamin-phosphate phosphotransferase | ATP + thiamine(1+) monophosphate(2-) ⇌ ADP + Thiamine diphosphate | intracellular | 2.7.4.16 | Maqu_0847 or MetaCyc_GHYZ_861_MONOMER | -
MNXR55934_i: Thiamin diphosphate phosphohydrolase | H2O + Thiamine diphosphate ⇌ H(+) + thiamine(1+) monophosphate(2-) + phosphate | intracellular | 3.6.1.15 | Maqu_0847 | -
MNXR1819_i: 1-Deoxy-D-xylulose-5-phosphate pyruvate-lyase (carboxylating) | H(+) + pyruvate + D-glyceraldehyde 3-phosphate ⇌ CO(2) + 1-deoxy-D-xylulose 5-phosphate(2-) | intracellular | 2.2.1.7 | Maqu_2438 or MetaCyc_GHYZ_2489_MONOMER | -
MNXR2946_i: ATP:4-methyl-5-(2-hydroxyethyl)-thiazole 2-phosphotransferase | H(+) + ADP + 4-methyl-5-(2-phosphonatooxyethyl)thiazole(2-) ⇌ ATP + 5-(2-hydroxyethyl)-4-methylthiazole | intracellular | 2.7.1.50 | MetaCyc_GHYZ_691_MONOMER | -